One subsystem of OGlycModel (HelgeMonsson/MasterThesis), a genome-scale metabolic model of Escherichia coli str. K-12 substr. MG1655: 276 reactions and 9 genes (part 2 of 2).
The model file names no subsystems; reactions are grouped by the subsystem or pathway that their identifiers have in BiGG, VMH, KEGG or MetaCyc, so a group may be only a fragment of its pathway.

137. Glycerol-2-phosphate transport via diffusion (extracellular to periplasm)
   Glycerol 2-phosphate [extracellular space] ⇌ Glycerol 2-phosphate [periplasm]
   Genes: phoE or ompF or ompN or ompC

138. Glycerol-3-phosphate transport via diffusion (extracellular to periplasm)
   Glycerol 3-phosphate [extracellular space] ⇌ Glycerol 3-phosphate [periplasm]
   Genes: phoE or ompF or ompN or ompC

139. D-glycerate transport via diffusion (extracellular to periplasm)
   (R)-Glycerate [extracellular space] ⇌ (R)-Glycerate [periplasm]
   Genes: phoE or ompF or ompN or ompC

140. Glycolate transport via diffusion (extracellular to periplasm)
   Glycolate [extracellular space] ⇌ Glycolate [periplasm]
   Genes: phoE or ompF or ompN or ompC

141. Glycerol transport via diffusion (extracellular to periplasm)
   Glycerol [extracellular space] ⇌ Glycerol [periplasm]
   Genes: phoE or ompF or ompN or ompC

142. Glycine transport via diffusion (extracellular to periplasm)
   Glycine [extracellular space] ⇌ Glycine [periplasm]
   Genes: phoE or ompF or ompN or ompC

143. GMP transport via diffusion (extracellular to periplasm)
   GMP [extracellular space] ⇌ GMP [periplasm]
   Genes: ompC or phoE or ompF or ompN

144. Guanosine transport via diffusion (extracellular to periplasm)
   Guanosine [extracellular space] ⇌ Guanosine [periplasm]
   Genes: phoE or ompF or ompN or ompC

145. Glutathione (ox) transport via diffusion (extracellular to periplasm)
   Oxidized glutathione [extracellular space] ⇌ Oxidized glutathione [periplasm]
   Genes: phoE or ompF or ompN or ompC

146. Glutathione transport via diffusion (extracellular to periplasm)
   Reduced glutathione [extracellular space] ⇌ Reduced glutathione [periplasm]
   Genes: phoE or ompF or ompN or ompC

147. GTP transport via diffusion (extracellular to periplasm)
   GTP [extracellular space] ⇌ GTP [periplasm]
   Genes: ompN or ompC or phoE or ompF

148. Hydrogen peroxide transport via diffusion (external)
   Hydrogen peroxide [extracellular space] ⇌ Hydrogen peroxide [periplasm]
   Genes: phoE or ompF or ompN or ompC

149. H2O transport via diffusion (extracellular to periplasm)
   H2O [extracellular space] ⇌ H2O [periplasm]
   Genes: ompL or spontaneous or ompG or ompA or ompC or phoE or ompN or ompF

150. H2s transport via diffusion (extracellular to periplasm)
   Hydrogen sulfide [extracellular space] ⇌ Hydrogen sulfide [periplasm]
   Genes: ompN or ompC or phoE or ompF

151. Hydrogen transport via diffusion (extracellular to periplasm)
   Hydrogen [extracellular space] ⇌ Hydrogen [periplasm]
   Genes: phoE or ompF or ompN or ompC

152. 3-hydroxycinnamic acid transport via diffusion (extracellular to periplasm)
   3-hydroxycinnamic acid [extracellular space] ⇌ 3-hydroxycinnamic acid [periplasm]
   Genes: phoE or ompF or ompN or ompC

153. Mercury (Hg+2) transport via diffusion (extracellular to periplasm)
   Mercury charged 2 [extracellular space] ⇌ Mercury charged 2 [periplasm]
   Genes: phoE or ompF or ompN or ompC

154. L-histidine transport via diffusion (extracellular to periplasm)
   L-Histidine [extracellular space] ⇌ L-Histidine [periplasm]
   Genes: phoE or ompF or ompN or ompC

155. L-homoserine transport via diffusion (extracellular to periplasm)
   L-Homoserine [extracellular space] ⇌ L-Homoserine [periplasm]
   Genes: phoE or ompF or ompN or ompC

156. 3-(3-hydroxyphenyl)propionate transport via diffusion (extracellular to periplasm)
   3-(3-hydroxy-phenyl)propionate [extracellular space] ⇌ 3-(3-hydroxy-phenyl)propionate [periplasm]
   Genes: ompF or ompN or ompC or phoE

157. Hexanoate transport via diffusion (extracellular to periplasm)
   Hexanoate (n-C6:0) [extracellular space] ⇌ Hexanoate (n-C6:0) [periplasm]
   Genes: phoE or ompF or ompN or ompC

158. Hypoxanthine transport via diffusion (extracellular to periplasm)
   Hypoxanthine [extracellular space] ⇌ Hypoxanthine [periplasm]
   Genes: ompC or phoE or ompF or ompN

159. Proton transport via diffusion (extracellular to periplasm)
   H+ [extracellular space] ⇌ H+ [periplasm]
   Genes: phoE or ompF or ompN or ompC

160. L-idonate transport via diffusion (extracellular to periplasm)
   L-Idonate [extracellular space] ⇌ L-Idonate [periplasm]
   Genes: phoE or ompF or ompN or ompC

161. L-isoleucine transport via diffusion (extracellular to periplasm)
   L-Isoleucine [extracellular space] ⇌ L-Isoleucine [periplasm]
   Genes: phoE or ompF or ompN or ompC

162. IMP transport via diffusion (extracellular to periplasm)
   IMP [extracellular space] ⇌ IMP [periplasm]
   Genes: phoE or ompF or ompN or ompC

163. Indole transport via diffusion (extracellular to periplasm)
   Indole [extracellular space] ⇌ Indole [periplasm]
   Genes: phoE or ompF or ompN or ompC

164. Inositol transport via diffusion (extracellular to periplasm)
   Myo-Inositol [extracellular space] ⇌ Myo-Inositol [periplasm]
   Genes: phoE or ompF or ompN or ompC

165. Isethionate transport via diffusion (extracellular to periplasm)
   Isethionic acid [extracellular space] ⇌ Isethionic acid [periplasm]
   Genes: phoE or ompF or ompN or ompC

166. Potassium transport via diffusion (extracellular to periplasm)
   Potassium [extracellular space] ⇌ Potassium [periplasm]
   Genes: phoE or ompF or ompN or ompC

167. L-alanyl-D-glutamate transport via diffusion (extracellular to periplasm)
   L-alanine-D-glutamate [extracellular space] ⇌ L-alanine-D-glutamate [periplasm]
   Genes: ompC or ompN or phoE or ompF

168. L-alanyl-L-glutamate transport via diffusion (extracellular to periplasm)
   L-alanine-L-glutamate [extracellular space] ⇌ L-alanine-L-glutamate [periplasm]
   Genes: ompN or phoE or ompF or ompC

169. Lactose transport via diffusion (extracellular to periplasm)
   Lactose [extracellular space] ⇌ Lactose [periplasm]
   Genes: phoE or ompF or ompN or ompC

170. L-leucine transport via diffusion (extracellular to periplasm)
   L-Leucine [extracellular space] ⇌ L-Leucine [periplasm]
   Genes: phoE or ompF or ompN or ompC

171. Lipoate transport via diffusion (extracellular to periplasm)
   Lipoate [extracellular space] ⇌ Lipoate [periplasm]
   Genes: ompN or ompC or ompF or phoE

172. L-lysine transport via diffusion (extracellular to periplasm)
   L-Lysine [extracellular space] ⇌ L-Lysine [periplasm]
   Genes: phoE or ompF or ompN or ompC

173. L-Lyxose transport via diffusion (extracellular to periplasm)
   L-Lyxose [extracellular space] ⇌ L-Lyxose [periplasm]
   Genes: phoE or ompF or ompN or ompC

174. L-lactate transport via diffusion (extracellular to periplasm)
   L-Lactate [extracellular space] ⇌ L-Lactate [periplasm]
   Genes: ompF or ompN or ompC or phoE

175. D-Malate transport via diffusion (extracellular to periplasm)
   D-Malate [extracellular space] ⇌ D-Malate [periplasm]
   Genes: ompN or ompC or phoE or ompF

176. Malate transport via diffusion (extracellular to periplasm)
   L-Malate [extracellular space] ⇌ L-Malate [periplasm]
   Genes: phoE or ompF or ompN or ompC

177. Mannose 6-phosphate transport via diffusion (extracellular to periplasm)
   D-Mannose 6-phosphate [extracellular space] ⇌ D-Mannose 6-phosphate [periplasm]
   Genes: ompC or phoE or ompF or ompN

178. 2-O-alpha-mannosyl-D-glycerate transport via diffusion (extracellular to periplasm)
   2(alpha-D-Mannosyl)-D-glycerate [extracellular space] ⇌ 2(alpha-D-Mannosyl)-D-glycerate [periplasm]
   Genes: phoE or ompF or ompN or ompC

179. D-mannose transport via diffusion (extracellular to periplasm)
   D-Mannose [extracellular space] ⇌ D-Mannose [periplasm]
   Genes: phoE or ompF or ompN or ompC

180. Melibiose transport via diffusion (extracellular to periplasm)
   Melibiose [extracellular space] ⇌ Melibiose [periplasm]
   Genes: phoE or ompF or ompN or ompC

181. Methanol transport via diffusion (extracellular to periplasm)
   Methanol [extracellular space] ⇌ Methanol [periplasm]
   Genes: ompF or ompN or ompC or phoE

182. D-methionine transport via diffusion (extracellular to periplasm)
   D-Methionine [extracellular space] ⇌ D-Methionine [periplasm]
   Genes: phoE or ompF or ompN or ompC

183. L-methionine S-oxide diffusion (extracellular)
   L-Methionine Sulfoxide [extracellular space] ⇌ L-Methionine Sulfoxide [periplasm]
   Genes: phoE or ompF or ompN or ompC

184. L-methionine R-oxide diffusion (extracellular)
   L-methionine-R-sulfoxide [extracellular space] ⇌ L-methionine-R-sulfoxide [periplasm]
   Genes: phoE or ompF or ompN or ompC

185. L-methionine transport via diffusion (extracellular to periplasm)
   L-Methionine [extracellular space] ⇌ L-Methionine [periplasm]
   Genes: phoE or ompF or ompN or ompC

186. Magnesium (Mg+2) transport via diffusion (extracellular to periplasm)
   Magnesium [extracellular space] ⇌ Magnesium [periplasm]
   Genes: phoE or ompF or ompN or ompC

187. Minocycline transport via diffusion (extracellular to periplasm)
   Minocycline [extracellular space] ⇌ Minocycline [periplasm]
   Genes: ompN or phoE or ompF or ompC

188. S-methyl-L-methionine transport via diffusion (extracellular to periplasm)
   S-Methyl-L-methionine [extracellular space] ⇌ S-Methyl-L-methionine [periplasm]
   Genes: phoE or ompF or ompN or ompC

189. Mannitol transport via diffusion (extracellular to periplasm)
   D-Mannitol [extracellular space] ⇌ D-Mannitol [periplasm]
   Genes: ompN or ompC or phoE or ompF

190. Manganese (Mn+2) transport via diffusion (extracellular to periplasm)
   Manganese [extracellular space] ⇌ Manganese [periplasm]
   Genes: phoE or ompF or ompN or ompC

191. Molybdate transport via diffusion (extracellular to periplasm)
   Molybdate [extracellular space] ⇌ Molybdate [periplasm]
   Genes: phoE or ompF or ompN or ompC

192. Methanesulfonate transport via diffusion (extracellular to periplasm)
   Methanesulfonate [extracellular space] ⇌ Methanesulfonate [periplasm]
   Genes: phoE or ompF or ompN or ompC

193. Nitrious oxide transport via diffusion (extracellular to periplasm)
   Nitrous oxide [extracellular space] ⇌ Nitrous oxide [periplasm]
   Genes: phoE or ompF or ompN or ompC

194. Nicotinic acid transport via diffusion (extracellular to periplasm)
   Nicotinate [extracellular space] ⇌ Nicotinate [periplasm]
   Genes: phoE or ompF or ompN or ompC

195. Sodium transport via diffusion (extracellular to periplasm)
   Sodium [extracellular space] ⇌ Sodium [periplasm]
   Genes: phoE or ompF or ompN or ompC

196. Ammonia transport via diffusion (extracellular to periplasm)
   Ammonium [extracellular space] ⇌ Ammonium [periplasm]
   Genes: ompN or ompC or phoE or ompF

197. Nickel transport via diffusion (extracellular to periplasm)
   Nickel [extracellular space] ⇌ Nickel [periplasm]
   Genes: phoE or ompF or ompN or ompC

198. NMN transport via diffusion (extracellular to periplasm)
   NMN [extracellular space] ⇌ NMN [periplasm]
   Genes: phoE or ompF or ompN or ompC

199. Nitrite transport via diffusion (extracellular to periplasm)
   Nitrite [extracellular space] ⇌ Nitrite [periplasm]
   Genes: phoE or ompF or ompN or ompC

200. Nitrate transport via diffusion (extracellular to periplasm)
   Nitrate [extracellular space] ⇌ Nitrate [periplasm]
   Genes: ompN or phoE or ompF or ompC

201. Nitric oxide transport via diffusion (extracellular to periplasm)
   Nitric oxide [extracellular space] ⇌ Nitric oxide [periplasm]
   Genes: phoE or ompF or ompN or ompC

202. Superoxide anion transport via diffusion (extracellular to periplasm)
   Superoxide anion [extracellular space] ⇌ Superoxide anion [periplasm]
   Genes: ompN or ompC or phoE or ompF

203. Oxygen transport via diffusion (extracellular to periplasm)
   O2 [extracellular space] ⇌ O2 [periplasm]
   Genes: phoE or ompF or ompN or ompC

204. Octanoate transport via diffusion (extracellular to periplasm)
   Octanoate (n-C8:0) [extracellular space] ⇌ Octanoate (n-C8:0) [periplasm]
   Genes: phoE or ompF or ompN or ompC

205. Ornithine transport via diffusion (extracellular to periplasm)
   Ornithine [extracellular space] ⇌ Ornithine [periplasm]
   Genes: phoE or ompF or ompN or ompC

206. Orotate transport via diffusion (extracellular to periplasm)
   Orotate [extracellular space] ⇌ Orotate [periplasm]
   Genes: ompN or ompF or ompC or phoE

207. Phenethylacetaldehyde transport via diffusion (extracellular to periplasm)
   Phenylacetaldehyde [extracellular space] ⇌ Phenylacetaldehyde [periplasm]
   Genes: phoE or ompF or ompN or ompC

208. Phenethylamine transport via diffusion (extracellular to periplasm)
   Phenethylamine [extracellular space] ⇌ Phenethylamine [periplasm]
   Genes: phoE or ompF or ompN or ompC

209. L-phenylalanine transport via diffusion (extracellular to periplasm)
   L-Phenylalanine [extracellular space] ⇌ L-Phenylalanine [periplasm]
   Genes: phoE or ompF or ompN or ompC

210. Phosphate transport via diffusion (extracellular to periplasm)
   Phosphate [extracellular space] ⇌ Phosphate [periplasm]
   Genes: phoE or ompF or ompN or ompC

211. Pantothenate transport via diffusion (extracellular to periplasm)
   (R)-Pantothenate [extracellular space] ⇌ (R)-Pantothenate [periplasm]
   Genes: phoE or ompF or ompN or ompC

212. Propanal transport via diffusion (extracellular to periplasm)
   Propanal [extracellular space] ⇌ Propanal [periplasm]
   Genes: phoE or ompF or ompN or ompC

213. Propionate transport via diffusion
   Propionate (n-C3:0) [extracellular space] ⇌ Propionate (n-C3:0) [periplasm]
   Genes: phoE or ompN or ompF or ompC

214. 3-phenylpropionate transport via diffusion (extracellular to periplasm)
   Phenylpropanoate [extracellular space] ⇌ Phenylpropanoate [periplasm]
   Genes: phoE or ompF or ompN or ompC

215. Phosphonate transport via diffusion (extracellular to periplasm)
   Phosphonate [extracellular space] ⇌ Phosphonate [periplasm]
   Genes: phoE or ompF or ompN or ompC

216. L-Prolinylglycine transport via diffusion (extracellular to periplasm)
   L-Prolinylglycine [extracellular space] ⇌ L-Prolinylglycine [periplasm]
   Genes: phoE or ompF or ompN or ompC

217. L-proline transport via diffusion (extracellular to periplasm)
   L-Proline [extracellular space] ⇌ L-Proline [periplasm]
   Genes: ompN or ompC or phoE or ompF

218. Psicoselysine transporter via diffusion (extracellular)
   Psicoselysine [extracellular space] ⇌ Psicoselysine [periplasm]
   Genes: ompF or ompC or ompN or phoE

219. Phospho-L-serine transport via diffusion (extracellular to periplasm)
   O-Phospho-L-serine [extracellular space] ⇌ O-Phospho-L-serine [periplasm]
   Genes: phoE or ompF or ompN or ompC

220. Pseudouridine transport via diffusion (extracellular to periplasm)
   Pseudouridine [extracellular space] ⇌ Pseudouridine [periplasm]
   Genes: ompF or ompN or ompC or phoE

221. Putrescine transport via diffusion (extracellular to periplasm)
   Putrescine [extracellular space] ⇌ Putrescine [periplasm]
   Genes: phoE or ompF or ompN or ompC

222. Pyridoxamine transport via diffusion (extracellular)
   Pyridoxamine [extracellular space] ⇌ Pyridoxamine [periplasm]
   Genes: ompC or ompF or ompN or phoE

223. Pyridoxine transport via diffusion (extracellular)
   Pyridoxine [extracellular space] ⇌ Pyridoxine [periplasm]
   Genes: ompC or ompF or ompN or phoE

224. Pyridoxal transport via diffusion (extracellular)
   Pyridoxal [extracellular space] ⇌ Pyridoxal [periplasm]
   Genes: ompC or ompF or ompN or phoE

225. Pyruvate transport via diffusion (extracellular to periplasm)
   Pyruvate [extracellular space] ⇌ Pyruvate [periplasm]
   Genes: phoE or ompF or ompN or ompC

226. Quinate transport via diffusion (extracellular to periplasm)
   Quinate [extracellular space] ⇌ Quinate [periplasm]
   Genes: ompC or ompN or phoE or ompF

227. Ribose 5-phosphate transport via diffusion (extracellular to periplasm)
   Alpha-D-Ribose 5-phosphate [extracellular space] ⇌ Alpha-D-Ribose 5-phosphate [periplasm]
   Genes: phoE or ompF or ompN or ompC

228. Ribose transport via diffusion (extracellular to periplasm)
   D-Ribose [extracellular space] ⇌ D-Ribose [periplasm]
   Genes: phoE or ompF or ompN or ompC

229. L-rhamnose transport via diffusion (extracellular to periplasm)
   L-Rhamnose [extracellular space] ⇌ L-Rhamnose [periplasm]
   Genes: phoE or ompC or ompF or ompN

230. D-sorbitol transport via diffusion (extracellular to periplasm)
   D-Sorbitol [extracellular space] ⇌ D-Sorbitol [periplasm]
   Genes: phoE or ompF or ompN or ompC

231. Selenate transport via diffusion (extracellular to periplasm)
   Selenate [extracellular space] ⇌ Selenate [periplasm]
   Genes: ompN or ompF or ompC or phoE

232. L-serine transport via diffusion (extracellular to periplasm)
   L-Serine [extracellular space] ⇌ L-Serine [periplasm]
   Genes: phoE or ompF or ompN or ompC

233. Shikimate transport via diffusion (extracellular to periplasm)
   Shikimate [extracellular space] ⇌ Shikimate [periplasm]
   Genes: phoE or ompF or ompN or ompC

234. Selenite transport via diffusion (extracellular to periplasm)
   Selenite [extracellular space] ⇌ Selenite [periplasm]
   Genes: ompN or ompF or ompC or phoE

235. SO2 transport via diffusion (extracellular to periplasm)
   Sulfur dioxide [extracellular space] ⇌ Sulfur dioxide [periplasm]
   Genes: phoE or ompF or ompN or ompC

236. Sulfite transport via diffusion (extracellular to periplasm)
   Sulfite [extracellular space] ⇌ Sulfite [periplasm]
   Genes: phoE or ompF or ompN or ompC

237. Sulfate transport via diffusion (extracellular to periplasm)
   Sulfate [extracellular space] ⇌ Sulfate [periplasm]
   Genes: phoE or ompF or ompN or ompC

238. Spermidine transport via diffusion (extracellular to periplasm)
   Spermidine [extracellular space] ⇌ Spermidine [periplasm]
   Genes: ompC or phoE or ompF or ompN

239. Succinate transport via diffusion (extracellular to periplasm)
   Succinate [extracellular space] ⇌ Succinate [periplasm]
   Genes: phoE or ompF or ompN or ompC

240. Sucrose transport transport via diffusion (extracellular to periplasm)
   Sucrose [extracellular space] ⇌ Sucrose [periplasm]
   Genes: phoE or ompF or ompN or ompC

241. Sulfoaceate transport via diffusion (extracellular to periplasm)
   Sulfoacetate [extracellular space] ⇌ Sulfoacetate [periplasm]
   Genes: ompN or ompC or phoE or ompF

242. D-tartrate transport via diffusion (extracellular to periplasm)
   D-tartrate [extracellular space] ⇌ D-tartrate [periplasm]
   Genes: ompN or ompC or phoE or ompF

243. Tartrate transport via diffusion (extracellular to periplasm)
   L-tartrate [extracellular space] ⇌ L-tartrate [periplasm]
   Genes: phoE or ompF or ompN or ompC

244. Taurine transport via diffusion (extracellular to periplasm)
   Taurine [extracellular space] ⇌ Taurine [periplasm]
   Genes: phoE or ompF or ompN or ompC

245. Thiocyanate transport via diffusion (extracellular to periplasm)
   Thiocyanate [extracellular space] ⇌ Thiocyanate [periplasm]
   Genes: phoE or ompF or ompN or ompC

246. Thymidine transport via diffusion (extracellular to periplasm)
   Thymidine [extracellular space] ⇌ Thymidine [periplasm]
   Genes: phoE or ompF or ompN or ompC

247. Thiamine transport via diffusion (extracellular to periplasm)
   Thiamin [extracellular space] ⇌ Thiamin [periplasm]
   Genes: phoE or ompF or ompN or ompC

248. Phospho-L-threonine transport via diffusion (extracellular to periplasm)
   L-Threonine O-3-phosphate [extracellular space] ⇌ L-Threonine O-3-phosphate [periplasm]
   Genes: phoE or ompF or ompN or ompC

249. L-threonine transport via diffusion (extracellular to periplasm)
   L-Threonine [extracellular space] ⇌ L-Threonine [periplasm]
   Genes: phoE or ompF or ompN or ompC

250. Thymine transport via diffusion (extracellular to periplasm)
   Thymine [extracellular space] ⇌ Thymine [periplasm]
   Genes: phoE or ompN or ompC or ompF

251. Trimethylamine N-oxide transport via diffusion (extracellular to periplasm)
   Trimethylamine N-oxide [extracellular space] ⇌ Trimethylamine N-oxide [periplasm]
   Genes: phoE or ompF or ompN or ompC

252. Trimethylamine transport via diffusion (extracellular to periplasm)
   Trimethylamine [extracellular space] ⇌ Trimethylamine [periplasm]
   Genes: phoE or ompF or ompN or ompC

253. Trehalose transport via diffusion (extracellular to periplasm)
   Trehalose [extracellular space] ⇌ Trehalose [periplasm]
   Genes: phoE or ompF or ompN or ompC

254. L-tryptophan transport via diffusion (extracellular to periplasm)
   L-Tryptophan [extracellular space] ⇌ L-Tryptophan [periplasm]
   Genes: phoE or ompF or ompN or ompC

255. Thiosulfate transport via diffusion (extracellular to periplasm)
   Thiosulfate [extracellular space] ⇌ Thiosulfate [periplasm]
   Genes: phoE or ompF or ompN or ompC

256. Tetracycline transport via diffusion (extracellular to periplasm)
   Tetracycline [extracellular space] ⇌ Tetracycline [periplasm]
   Genes: ompF or phoE or ompN or ompC

257. Tungstate transport via diffusion (extracellular to periplasm)
   Tungstate [extracellular space] ⇌ Tungstate [periplasm]
   Genes: ompF or ompC or ompN or phoE

258. Tyramine transport via diffusion (extracellular to periplasm)
   Tyramine [extracellular space] ⇌ Tyramine [periplasm]
   Genes: phoE or ompF or ompN or ompC

259. Phopho-L-tyrosine transport via diffusion (extracellular to periplasm)
   Phosphotyrosine [extracellular space] ⇌ Phosphotyrosine [periplasm]
   Genes: phoE or ompF or ompN or ompC

260. L-tyrosine transport via diffusion (extracellular to periplasm)
   L-Tyrosine [extracellular space] ⇌ L-Tyrosine [periplasm]
   Genes: phoE or ompF or ompN or ompC

261. UDP-N-acetyl-D-glucosamine transport via diffusion (extracellular to periplasm)
   UDP-N-acetyl-D-glucosamine [extracellular space] ⇌ UDP-N-acetyl-D-glucosamine [periplasm]
   Genes: phoE or ompF or ompN or ompC

262. UDP-N-acetyl-D-galactosamine transport via diffusion (extracellular to periplasm)
   UDP-N-acetyl-D-galactosamine [extracellular space] ⇌ UDP-N-acetyl-D-galactosamine [periplasm]
   Genes: phoE or ompF or ompN or ompC

263. UDPgalactose transport via diffusion (extracellular to periplasm)
   UDPgalactose [extracellular space] ⇌ UDPgalactose [periplasm]
   Genes: ompF or ompN or ompC or phoE

264. UDP-D-glucuronate transport via diffusion (extracellular to periplasm)
   UDP-D-glucuronate [extracellular space] ⇌ UDP-D-glucuronate [periplasm]
   Genes: phoE or ompF or ompN or ompC

265. UDPglucose transport via diffusion (extracellular to periplasm)
   UDPglucose [extracellular space] ⇌ UDPglucose [periplasm]
   Genes: phoE or ompF or ompN or ompC

266. UMP transport via diffusion (extracellular to periplasm)
   UMP [extracellular space] ⇌ UMP [periplasm]
   Genes: ompF or ompN or ompC or phoE

267. Uric acid transport
   Urate [extracellular space] ⇌ Urate [periplasm]
   Genes: ompC or phoE or ompF or ompN

268. Uracil transport via diffusion (extracellular to periplasm)
   Uracil [extracellular space] ⇌ Uracil [periplasm]
   Genes: phoE or ompF or ompN or ompC

269. Urea transport via diffusion (extracellular to periplasm)
   Urea [extracellular space] ⇌ Urea [periplasm]
   Genes: phoE or ompF or ompN or ompC

270. L-valine transport via diffusion (extracellular to periplasm)
   L-Valine [extracellular space] ⇌ L-Valine [periplasm]
   Genes: phoE or ompF or ompN or ompC

271. Xanthine transport via diffusion (extracellular to periplasm)
   Xanthine [extracellular space] ⇌ Xanthine [periplasm]
   Genes: phoE or ompF or ompN or ompC

272. XMP transport via diffusion (extracellular to periplasm)
   Xanthosine 5'-phosphate [extracellular space] ⇌ Xanthosine 5'-phosphate [periplasm]
   Genes: phoE or ompF or ompN or ompC

273. Xanthosine transport via diffusion (extracellular to periplasm)
   Xanthosine [extracellular space] ⇌ Xanthosine [periplasm]
   Genes: phoE or ompF or ompN or ompC

274. L-xylulose transport via diffusion (extracellular to periplasm)
   L-Xylulose [extracellular space] ⇌ L-Xylulose [periplasm]
   Genes: phoE or ompF or ompN or ompC

275. D-xylose transport via diffusion (extracellular to periplasm)
   D-Xylose [extracellular space] ⇌ D-Xylose [periplasm]
   Genes: phoE or ompF or ompN or ompC

276. Zinc (Zn+2) transport via diffusion (extracellular to periplasm)
   Zinc [extracellular space] ⇌ Zinc [periplasm]
   Genes: phoE or ompF or ompN or ompC

Subsystem: Transport, Outer Membrane Porin